Lysine biosynthesis in Klebsiella aerogenes
Subsystem of Klebsiella_aerogenes_MODEL (pavan-kumar-s/community_modelling), a genome-scale metabolic model of Klebsiella aerogenes. It holds 12 reactions and 13 genes.
The model file names no subsystems; reactions are grouped by the subsystem or pathway that their identifiers have in BiGG, VMH, KEGG or MetaCyc, so a group may be only a fragment of its pathway.

1. rxn03012 (rxn03012_c0), EC 3.5.99.-
   L-2-Amino-6-oxopimelate → H2O + H+ + tetrahydrodipicolinate  (cytosol)

2. Succinyl-CoA:2,3,4,5-tetrahydropyridine-2,6-dicarboxylate N-succinyltransferase (rxn03031_c0), EC 2.3.1.117
   H2O + Succinyl-CoA + tetrahydrodipicolinate → CoA + N-Succinyl-L-2-amino-6-oxopimelate  (cytosol)
   Genes: Klebsiella_aerogenes.CDS.3091

3. N-Succinyl-L-2,6-diaminoheptanedioate:2-oxoglutarate amino-transferase (rxn03087_c0), EC 2.6.1.17
   2-Oxoglutarate + N-Succinyl-L-2,6-diaminopimelate ⇌ L-Glutamate + N-Succinyl-L-2-amino-6-oxopimelate  (cytosol)
   Genes: Klebsiella_aerogenes.CDS.3680

4. 2,3,4,5-Tetrahydrodipicolinate:NADP+ oxidoreductase (rxn02929_c0), EC 1.3.1.26
   NADP + tetrahydrodipicolinate ⇌ NADPH + H+ + Dihydrodipicolinate  (cytosol)
   Genes: Klebsiella_aerogenes.CDS.2959

5. 2,3,4,5-tetrahydrodipicolinate:NADP+ 4-oxidoreductase (rxn39452_c0)
   H2O + NADP + tetrahydrodipicolinate ⇌ NADPH + H+ + (2S,4S)-4-Hydroxy-2,3,4,5-tetrahydrodipicolinate  (cytosol)
   Genes: Klebsiella_aerogenes.CDS.2959

6. L-aspartate-4-semialdehyde hydro-lyase [adding pyruvate and cyclizing; (2S,4S)-4-hydroxy-2,3,4,5-tetrahydrodipicolinate-forming] (rxn40037_c0), EC 4.3.3.7
   Pyruvate + L-Aspartate4-semialdehyde ⇌ H2O + H+ + (2S,4S)-4-Hydroxy-2,3,4,5-tetrahydrodipicolinate  (cytosol)
   Genes: Klebsiella_aerogenes.CDS.4258 or (Klebsiella_aerogenes.CDS.2092 and Klebsiella_aerogenes.CDS.348) or Klebsiella_aerogenes.CDS.1172

7. 2,3,4,5-tetrahydrodipicolinate:NAD+ 4-oxidoreductase (rxn39451_c0), EC 1.17.1.8
   H2O + NAD + tetrahydrodipicolinate ⇌ NADH + H+ + (2S,4S)-4-Hydroxy-2,3,4,5-tetrahydrodipicolinate  (cytosol)
   Genes: Klebsiella_aerogenes.CDS.2959

8. N-Succinyl-LL-2,6-diaminoheptanedioate amidohydrolase (rxn01973_c0), EC 3.5.1.18
   H2O + N-Succinyl-L-2,6-diaminopimelate ⇌ Succinate + LL-2,6-Diaminopimelate  (cytosol)
   Genes: Klebsiella_aerogenes.CDS.4251

9. LL-2,6-Diaminoheptanedioate 2-epimerase (rxn01974_c0), EC 5.1.1.7
   LL-2,6-Diaminopimelate ⇌ meso-2,6-Diaminopimelate  (cytosol)
   Genes: Klebsiella_aerogenes.CDS.4676 and Klebsiella_aerogenes.CDS.4830

10. UDP-N-acetylmuramoyl-L-alanyl-D-glutamate:(L)-meso-2,6-diaminoheptanedioate gamma-ligase (ADP-forming) (rxn02011_c0), EC 6.3.2.13
   ATP + meso-2,6-Diaminopimelate + UDP-N-acetylmuramoyl-L-alanyl-D-glutamate → ADP + Phosphate + H+ + UDP-N-acetylmuramoyl-L-alanyl-D-gamma-glutamyl-meso-2-6-diaminopimelate  (cytosol)
   Genes: Klebsiella_aerogenes.CDS.3012

11. UDP-N-acetylmuramoyl-L-alanyl-D-glutamyl-meso-2,6-diaminoheptanedioate:D-alanyl-D-alanine ligase(ADP-forming) (rxn03164_c0), EC 6.3.2.15, 6.3.2.10
   ATP + Ala-Ala + UDP-N-acetylmuramoyl-L-alanyl-D-gamma-glutamyl-meso-2-6-diaminopimelate → ADP + Phosphate + H+ + UDP-N-acetylmuramoyl-L-alanyl-D-glutamyl-6-carboxy-L-lysyl-D-alanyl- D-alanine  (cytosol)
   Genes: Klebsiella_aerogenes.CDS.3013

12. meso-2,6-diaminoheptanedioate carboxy-lyase (L-lysine-forming) (rxn00313_c0), EC 4.1.1.20
   H+ + meso-2,6-Diaminopimelate → CO2 + L-Lysine  (cytosol)
   Genes: Klebsiella_aerogenes.CDS.1770

Genes: Klebsiella_aerogenes.CDS.4676, Klebsiella_aerogenes.CDS.4830, Klebsiella_aerogenes.CDS.3012, Klebsiella_aerogenes.CDS.1770, Klebsiella_aerogenes.CDS.3680, Klebsiella_aerogenes.CDS.3013, Klebsiella_aerogenes.CDS.3091, Klebsiella_aerogenes.CDS.2959, Klebsiella_aerogenes.CDS.4251, Klebsiella_aerogenes.CDS.4258, Klebsiella_aerogenes.CDS.2092, Klebsiella_aerogenes.CDS.348, Klebsiella_aerogenes.CDS.1172